Vitamin B6 metabolism in Bacteroides intestinalis DSM 17393
Subsystem of . (ModelSEED/MicrobiomeNotebooks), a genome-scale metabolic model of Bacteroides intestinalis DSM 17393. It holds 10 reactions and 8 genes.
The model file names no subsystems; reactions are grouped by the subsystem or pathway that their identifiers have in BiGG, VMH, KEGG or MetaCyc, so a group may be only a fragment of its pathway.

1. pyridoxine 5'-phosphate synthase (rxn04070_c0), EC 2.6.99.2
   1-deoxy-D-xylulose5-phosphate + 3-Amino-2-oxopropyl phosphate => 2 H2O + Phosphate + H+ + Pyridoxine phosphate  (cytosol)
   Genes: NONHGB_00880

2. Pyridoxine 5-phosphate:oxygen oxidoreductase (deaminating) (rxn00209_c0), EC 1.4.3.5
   O2 + Pyridoxine phosphate => Pyridoxal phosphate + H2O2  (cytosol)
   Genes: NONHGB_14565 or NONHGB_18825

3. NAD-dependent threonine 4-phosphate dehydrogenase (rxn03951_c0), EC 1.1.1.262
   NAD + 4-(Phosphonooxy)-threonine <=> NADH + H+ + 2-Amino-3-oxo-4-phosphonooxybutyrate  (cytosol)
   Genes: NONHGB_11580

4. 4-phospho-D-erythronate:NAD+ 2-oxidoreductase (rxn02939_c0), EC 1.1.1.290
   NAD + 4-Phosphoerythronate <=> NADH + H+ + 2-Oxo-3-hydroxy-4-phosphobutanoate  (cytosol)
   Genes: NONHGB_03755

5. O-Phospho-4-hydroxy-L-threonine:2-oxoglutarate aminotransferase (rxn03445_c0), EC 2.6.1.52
   2-Oxoglutarate + 4-(Phosphonooxy)-threonine <=> L-Glutamate + 2-Oxo-3-hydroxy-4-phosphobutanoate  (cytosol)
   Genes: NONHGB_19335

6. ATP:pyridoxal 5'-phosphotransferase (rxn00124_c0), EC 2.7.1.35
   ATP + Pyridoxal => ADP + Pyridoxal phosphate + H+  (cytosol)
   Genes: NONHGB_14340

7. O-Phospho-4-hydroxy-L-threonine phospho-lyase (adding water) (rxn03446_c0), EC 4.2.3.1
   H2O + 4-(Phosphonooxy)-threonine => Phosphate + 4-Hydroxy-L-threonine  (cytosol)
   Genes: NONHGB_08425

8. ATP:pyridoxine 5'-phosphotransferase (rxn01396_c0), EC 2.7.1.-, 2.7.1.35
   ATP + Pyridoxol => ADP + H+ + Pyridoxine phosphate  (cytosol)
   Genes: NONHGB_14340

9. ATP:pyridoxal 5'-phosphotransferase (rxn01807_c0), EC 2.7.1.35
   ATP + PM => ADP + H+ + Pyridoxamine phosphate  (cytosol)
   Genes: NONHGB_14340

10. Pyridoxamine-5'-phosphate:oxygen oxidoreductase (deaminating) (rxn00208_c0), EC 1.4.3.5
   H2O + O2 + Pyridoxamine phosphate => NH3 + Pyridoxal phosphate + H2O2  (cytosol)
   Genes: NONHGB_14565 or NONHGB_18825